A KEGG organism pathway
Organism: Pseudarthrobacter sp. NIBRBAC000502770 (Prokaryotes > Bacteria > Actinomycetota > Pseudarthrobacter)
Derived from the reference map by orthology, which does not show that the pathway is active here.
Only part of this genome's gene assignments is listed here.

## Reactions
  D-Arginine => D-Ornithine. D-Arginine + H2O <=> D-Ornithine + Urea (R02458, EC 3.5.3.10). Catalysed by guanidinobutyrase / D-arginase: speB (NIBR502770_01970).
  D-Glutamine => D-Glutamate. D-Glutamine + H2O <=> D-Glutamate + Ammonia (R01579, EC 3.5.1.2). Catalysed by phosphoribosylformylglycinamidine synthase subunit PurQ / glutaminase: purQ (NIBR502770_20795).
  D-Glutamate => UDP-N-acetylmuramoyl-L-alanyl-D-glutamate. ATP + UDP-N-acetylmuramoyl-L-alanine + D-Glutamate <=> ADP + Orthophosphate + UDP-N-acetylmuramoyl-L-alanyl-D-glutamate (R02783, EC 6.3.2.9). Catalysed by UDP-N-acetylmuramoylalanine--D-glutamate ligase: NIBR502770_05220.
  LL-2,6-Diaminoheptanedioate <=> meso-2,6-Diaminoheptanedioate (R02735, EC 5.1.1.7). Catalysed by diaminopimelate epimerase: NIBR502770_04695.
  meso-2,6-Diaminoheptanedioate => L-Lysine. meso-2,6-Diaminoheptanedioate <=> L-Lysine + CO2 (R00451, EC 4.1.1.20). Catalysed by diaminopimelate decarboxylase: lysA (NIBR502770_10145).

This pathway is D-Amino acid metabolism - Pseudarthrobacter sp. NIBRBAC000502770.
KEGG pathway psnb00470
Class: Metabolism > Metabolism of other amino acids
